Fatty acid biosynthesis in [Clostridium] sp. CAG:1013 (metagenomic species pangenome msp_0577)
Subsystem of Gut microbiome atlas model msp_0577, a genome-scale metabolic model of [Clostridium] sp. CAG:1013 (metagenomic species pangenome msp_0577). It holds 33 reactions.
The model file names no subsystems; reactions are grouped by the subsystem or pathway that their identifiers have in BiGG, VMH, KEGG or MetaCyc, so a group may be only a fragment of its pathway.

1. Acetyl-CoA:carbon-dioxide ligase (ADP-forming), EC 6.4.1.2
   ATP + Acetyl-CoA + H2CO3 ⇌ ADP + Phosphate + H+ + Malonyl-CoA  (cytosol)

2. malonyl-ACP:[acyl-carrier-protein] transferase, EC 2.3.1.0, 2.3.1.39, 2.3.1.85, 2.3.1.86
   Malonyl-CoA + ACP ⇌ CoA + Malonyl-acyl-carrierprotein-  (cytosol)

3. Octanoyl-[acyl-carrier protein]:malonyl-[acyl-carrier-protein], EC 2.3.1.41, 2.3.1.85, 2.3.1.86, 2.3.1.179, 2.3.1.180
   H+ + Octanoyl-ACP + Malonyl-acyl-carrierprotein- → CO2 + 3-oxodecanoyl-acp + ACP  (cytosol)

4. (3R)-3-Hydroxydecanoyl-[acyl-carrier-protein]:NADP+ oxidoreductase, EC 1.1.1.100, 2.3.1.85, 2.3.1.86
   NADPH + H+ + 3-oxodecanoyl-acp → NADP + (R)-3-Hydroxydecanoyl-[acyl-carrier protein]  (cytosol)

5. (3R)-3-Hydroxybutanoyl-[acyl-carrier-protein] hydro-lyase, EC 2.3.1.85, 2.3.1.86, 4.2.1.58, 4.2.1.60, 4.2.1.61
   (R)-3-Hydroxydecanoyl-[acyl-carrier protein] ⇌ H2O + (2E)-Decenoyl-[acp]  (cytosol)

6. Decanoyl-[acyl-carrier protein]:malonyl-CoA, EC 1.3.1.9, 2.3.1.86
   NADH + H+ + (2E)-Decenoyl-[acp] → NAD + Decanoyl-ACP  (cytosol)

7. Decanoyl-[acyl-carrier protein]:malonyl-[acyl-carrier-protein], EC 2.3.1.41, 2.3.1.85, 2.3.1.86, 2.3.1.179, 2.3.1.180
   H+ + Decanoyl-ACP + Malonyl-acyl-carrierprotein- → CO2 + 3-oxododecanoyl-acp + ACP  (cytosol)

8. (3R)-3-Hydroxydodecanoyl-[acyl-carrier-protein]:NADP+ oxidoreductase, EC 1.1.1.100, 2.3.1.85, 2.3.1.86
   NADPH + H+ + 3-oxododecanoyl-acp → NADP + D-3-Hydroxydodecanoyl-[acp]  (cytosol)

9. (3R)-3-Hydroxybutanoyl-[acyl-carrier-protein] hydro-lyase, EC 2.3.1.85, 2.3.1.86, 4.2.1.58, 4.2.1.60, 4.2.1.61
   D-3-Hydroxydodecanoyl-[acp] ⇌ H2O + (2E)-Dodecenoyl-[acp]  (cytosol)

10. Dodecanoyl-[acyl-carrier protein]:malonyl-CoA, EC 1.3.1.9, 2.3.1.86
   NADH + H+ + (2E)-Dodecenoyl-[acp] → NAD + Dodecanoyl-ACP  (cytosol)

11. dodecanoyl-[acyl-carrier-protein]:malonyl-[acyl-carrier-protein], EC 2.3.1.41, 2.3.1.85, 2.3.1.86, 2.3.1.179, 2.3.1.180
   H+ + Dodecanoyl-ACP + Malonyl-acyl-carrierprotein- → CO2 + 3-oxotetradecanoyl-acp + ACP  (cytosol)

12. (3R)-3-Hydroxytetradecanoyl-[acyl-carrier-protein]:NADP+, EC 1.1.1.100, 2.3.1.85, 2.3.1.86
   NADPH + H+ + 3-oxotetradecanoyl-acp → NADP + HMA  (cytosol)

13. (3R)-3-Hydroxypalmitoyl-[acyl-carrier-protein] hydro-lyase, EC 2.3.1.85, 2.3.1.86, 4.2.1.61
   HMA ⇌ H2O + (2E)-Tetradecenoyl-[acp]  (cytosol)

14. Tetradecanoyl-[acyl-carrier protein]:malonyl-CoA, EC 1.3.1.9, 2.3.1.86
   NADH + H+ + (2E)-Tetradecenoyl-[acp] → NAD + Myristoyl-ACP  (cytosol)

15. Tetradecanoyl-[acyl-carrier protein]:malonyl-[acyl-carrier-protein], EC 2.3.1.41, 2.3.1.85, 2.3.1.86, 2.3.1.179, 2.3.1.180
   H+ + Myristoyl-ACP + Malonyl-acyl-carrierprotein- → CO2 + 3-oxohexadecanoyl-acp + ACP  (cytosol)

16. (3R)-3-Hydroxypalmitoyl-[acyl-carrier-protein]:NADP+ oxidoreductase, EC 1.1.1.100, 2.3.1.85, 2.3.1.86
   NADPH + H+ + 3-oxohexadecanoyl-acp → NADP + R-3-hydroxypalmitoyl-acyl-carrierprotein-  (cytosol)

17. (3R)-3-Hydroxypalmitoyl-[acyl-carrier-protein] hydro-lyase, EC 2.3.1.85, 2.3.1.86, 4.2.1.61
   R-3-hydroxypalmitoyl-acyl-carrierprotein- ⇌ H2O + (2E)-Hexadecenoyl-[acp]  (cytosol)

18. Hexadecanoyl-[acyl-carrier protein]:malonyl-CoA, EC 1.3.1.9, 2.3.1.86
   NADH + H+ + (2E)-Hexadecenoyl-[acp] → NAD + hexadecanoyl-acp  (cytosol)

19. butyryl-[acyl-carrier protein]:malonyl-[acyl-carrier-protein], EC 2.3.1.41, 2.3.1.85, 2.3.1.86, 2.3.1.179, 2.3.1.180
   H+ + Butyryl-ACP + Malonyl-acyl-carrierprotein- → CO2 + 3-Oxohexanoyl-[acp] + ACP  (cytosol)

20. (3R)-3-Hydroxyhexanoyl-[acyl-carrier-protein]:NADP+ oxidoreductase, EC 1.1.1.100, 2.3.1.85, 2.3.1.86
   NADPH + H+ + 3-Oxohexanoyl-[acp] → NADP + D-3-Hydroxyhexanoyl-[acp]  (cytosol)

21. (3R)-3-Hydroxybutanoyl-[acyl-carrier-protein] hydro-lyase, EC 2.3.1.85, 2.3.1.86, 4.2.1.58
   D-3-Hydroxyhexanoyl-[acp] ⇌ H2O + (2E)-Hexenoyl-[acp]  (cytosol)

22. Hexanoyl-[acyl-carrier protein]:malonyl-CoA, EC 1.3.1.9, 2.3.1.86
   NADH + H+ + (2E)-Hexenoyl-[acp] → NAD + Hexanoyl-ACP  (cytosol)

23. hexanoyl-[acyl-carrier protein]:malonyl-[acyl-carrier-protein], EC 2.3.1.41, 2.3.1.85, 2.3.1.86, 2.3.1.179, 2.3.1.180
   H+ + Hexanoyl-ACP + Malonyl-acyl-carrierprotein- → CO2 + 3-oxooctanoyl-acp + ACP  (cytosol)

24. (3R)-3-Hydroxyoctanoyl-[acyl-carrier-protein]:NADP+ oxidoreductase, EC 1.1.1.100, 2.3.1.85, 2.3.1.86
   NADPH + H+ + 3-oxooctanoyl-acp → NADP + (R)-3-Hydroxyoctanoyl-[acyl-carrier protein]  (cytosol)

25. (3R)-3-Hydroxybutanoyl-[acyl-carrier-protein] hydro-lyase, EC 2.3.1.85, 2.3.1.86, 4.2.1.58, 4.2.1.59, 4.2.1.61
   (R)-3-Hydroxyoctanoyl-[acyl-carrier protein] ⇌ H2O + (2E)-Octenoyl-[acp]  (cytosol)

26. Octanoyl-[acyl-carrier protein]:malonyl-CoA, EC 1.3.1.9, 2.3.1.86
   NADH + H+ + (2E)-Octenoyl-[acp] → NAD + Octanoyl-ACP  (cytosol)

27. Acyl-[acyl-carrier-protein]:malonyl-[acyl-carrier-protein], EC 2.3.1.41, 2.3.1.85, 2.3.1.86, 2.3.1.179, 2.3.1.180
   H+ + Malonyl-acyl-carrierprotein- + Acetyl-ACP → CO2 + Acetoacetyl-ACP + ACP  (cytosol)

28. (3R)-3-Hydroxybutanoyl-[acyl-carrier protein]:NADP+ oxidoreductase, EC 1.1.1.100, 2.3.1.85, 2.3.1.86
   NADP + (R)-3-Hydroxybutanoyl-[acyl-carrier protein] ⇌ NADPH + H+ + Acetoacetyl-ACP  (cytosol)

29. (3R)-3-Hydroxybutanoyl-[acyl-carrier-protein] hydro-lyase, EC 4.2.1.58
   (R)-3-Hydroxybutanoyl-[acyl-carrier protein] ⇌ H2O + But-2-enoyl-[acyl-carrier protein]  (cytosol)

30. Butyryl-[acyl-carrier protein]:malonyl-CoA, EC 1.3.1.9, 2.3.1.86
   NADH + H+ + But-2-enoyl-[acyl-carrier protein] → NAD + Butyryl-ACP  (cytosol)

31. 3oxoacyl-acp reductase (c18:0), EC 1.1.1.100
   NADPH + H+ + 3-Oxostearoyl-[acp] → NADP + 3-Hydroxystearoyl-[acp]  (cytosol)

32. 3hydroxyacyl-acp dehydratase (c18:0), EC 4.2.1.-
   H2O + (2E)-Octadecenoyl-[acp] → 3-Hydroxystearoyl-[acp]  (cytosol)

33. rxn07579, EC 1.3.1.-
   NADH + H+ + (2E)-Octadecenoyl-[acp] → NAD + Stearoyl-[acyl-carrier protein]  (cytosol)